Riboflavin metabolism in an organism or community that the file does not name
Subsystem of ModelinRefCondition_adn (SystemsBioinformatics/cbmpy), a genome-scale metabolic model of an organism or community that the file does not name. It holds 3 reactions.
The model file names no subsystems; reactions are grouped by the subsystem or pathway that their identifiers have in BiGG, VMH, KEGG or MetaCyc, so a group may be only a fragment of its pathway.

1. acid phosphatase (FMN) (ACP1_FMN), EC 3.1.3.102, 3.1.3.2
   H2O + FMN → Phosphate + Riboflavin  (cytosol)

2. GTP cyclohydrolase II (GTPCII)
   3 H2O + GTP → 2 H+ + Diphosphate + Formate + 2,5-Diamino-6-hydroxy-4-(5'-phosphoribosylamino)-pyrimidine  (cytosol)

3. diaminohydroxyphosphoribosylaminopyrimidine deaminase (DHPPDA)
   H+ + H2O + 2,5-Diamino-6-hydroxy-4-(5'-phosphoribosylamino)-pyrimidine → Ammonium + 5-Amino-6-(5'-phosphoribosylamino)uracil  (cytosol)